One subsystem of Shen2019 (dwgoblue/SCOOTI), a genome-scale metabolic model of Homo sapiens: 30 reactions and 28 genes.

1. isoleucine transaminase, EC 2.6.1.42
   2-Oxoglutarate + L-Isoleucine ⇌ (S)-3-Methyl-2-oxopentanoate + L-Glutamate  (cytosol)
   Genes: BCAT1

2. leucine transaminase, EC 2.6.1.42, 2.6.1.6, 2.6.1.67
   2-Oxoglutarate + L-Leucine ⇌ 4-Methyl-2-oxopentanoate + L-Glutamate  (cytosol)
   Genes: BCAT1

3. valine transaminase, EC 2.6.1.42, 2.6.1.6
   2-Oxoglutarate + L-Valine ⇌ 3-Methyl-2-oxobutanoate + L-Glutamate  (cytosol)
   Genes: BCAT1

4. Methylmalonyl-CoA decarboxylase, EC 4.1.1.41, 4.1.1.9
   H+ + (S)-Methylmalonyl-CoA → CO2 + Propanoyl-CoA  (cytosol)
   Genes: MLYCD

5. Methylmalonyl-CoA decarboxylase, peroxisomal, EC 4.1.1.41, 4.1.1.9
   H+ + (S)-Methylmalonyl-CoA → CO2 + Propanoyl-CoA  (peroxisome)
   Genes: MLYCD

6. L-3-aminoisobutyrate transaminase, mitochondrial, EC 2.6.1.40
   2-Methyl-3-oxopropanoate + L-Glutamate ⇌ L-3-Amino-isobutanoate + 2-Oxoglutarate  (mitochondrion)
   Genes: ABAT or ABAT

7. isoleucine transaminase, mitochondrial, EC 2.6.1.42
   2-Oxoglutarate + L-Isoleucine ⇌ (S)-3-Methyl-2-oxopentanoate + L-Glutamate  (mitochondrion)
   Genes: BCAT2

8. 2-oxoisovalerate dehydrogenase (acylating; 3-methyl-2-oxopentanoate), mitochondrial, EC 1.2.1, 1.2.1.25
   (S)-3-Methyl-2-oxopentanoate + Coenzyme A + Nicotinamide adenine dinucleotide → 2-Methylbutanoyl-CoA + CO2 + Nicotinamide adenine dinucleotide - reduced  (mitochondrion)
   Genes: (DBT and BCKDHB and BCKDHA and DLD) or (DBT and DLD and BCKDHB and BCKDHA)

9. acyl-CoA dehydrogenase (2-methylbutanoyl-CoA), mitochondrial, EC 1.3.99.3
   2-Methylbutanoyl-CoA + Flavin adenine dinucleotide oxidized → trans-2-Methylbut-2-enoyl-CoA + Flavin adenine dinucleotide reduced  (mitochondrion)
   Genes: ACADSB or ACADM

10. 2-Methylprop-2-enoyl-CoA (2-Methylbut-2-enoyl-CoA), mitochondrial, EC 4.2.1.17
   trans-2-Methylbut-2-enoyl-CoA + H2O ⇌ (S)-3-Hydroxy-2-methylbutyryl-CoA  (mitochondrion)
   Genes: ECHS1 or (HADHA and HADHB)

11. 3-hydroxyacyl-CoA dehydrogenase (2-Methylacetoacetyl-CoA), mitochondrial, EC 1.1.1.178, 1.1.1.35
   (S)-3-Hydroxy-2-methylbutyryl-CoA + Nicotinamide adenine dinucleotide ⇌ 2-Methyl-3-acetoacetyl-CoA + H+ + Nicotinamide adenine dinucleotide - reduced  (mitochondrion)
   Genes: HSD17B10

12. acetyl-CoA C-acetyltransferase, mitochondrial, EC 2.3.1.16, 2.3.1.9
   2-Methyl-3-acetoacetyl-CoA + Coenzyme A ⇌ Acetyl-CoA + Propanoyl-CoA  (mitochondrion)
   Genes: ACAT1

13. Propionyl-CoA carboxylase, mitochondrial, EC 6.4.1.3
   ATP + Bicarbonate + Propanoyl-CoA → ADP + H+ + (S)-Methylmalonyl-CoA + Phosphate  (mitochondrion)
   Genes: PCCB and PCCA

14. Methylmalonyl-CoA decarboxylase, mitochondrial, EC 4.1.1.41, 4.1.1.9
   H+ + (S)-Methylmalonyl-CoA → CO2 + Propanoyl-CoA  (mitochondrion)
   Genes: MLYCD

15. methylmalonyl-CoA epimerase/racemase, EC 5.1.99.1
   (R)-Methylmalonyl-CoA ⇌ (S)-Methylmalonyl-CoA  (mitochondrion)
   Genes: MCEE

16. leucine transaminase, mitochondrial, EC 2.6.1.42, 2.6.1.6, 2.6.1.67
   2-Oxoglutarate + L-Leucine ⇌ 4-Methyl-2-oxopentanoate + L-Glutamate  (mitochondrion)
   Genes: BCAT2

17. 2-oxoisovalerate dehydrogenase (acylating; 4-methyl-2-oxopentaoate), mitochondrial, EC 1.2.1, 1.2.1.25
   4-Methyl-2-oxopentanoate + Coenzyme A + Nicotinamide adenine dinucleotide → CO2 + Isovaleryl-CoA + Nicotinamide adenine dinucleotide - reduced  (mitochondrion)
   Genes: (DBT and BCKDHB and BCKDHA and DLD) or (DBT and DLD and BCKDHB and BCKDHA)

18. acyl-CoA dehydrogenase (isovaleryl-CoA), mitochondrial, EC 1.3.8.4, 1.3.8.7, 1.3.99.10
   Flavin adenine dinucleotide oxidized + Isovaleryl-CoA → 3-Methylbut-2-enoyl-CoA + Flavin adenine dinucleotide reduced  (mitochondrion)
   Genes: IVD

19. methylcrotonoyl-CoA carboxylase, mitochondrial, EC 6.4.1.4
   3-Methylbut-2-enoyl-CoA + ATP + Bicarbonate ⇌ 3-Methylglutaconyl-CoA + ADP + H+ + Phosphate  (mitochondrion)
   Genes: MCCC1 and MCCC2

20. methylglutaconyl-CoA hydratase (reversible), mitochondrial, EC 4.2.1.18
   3-Methylglutaconyl-CoA + H2O ⇌ Hydroxymethylglutaryl-CoA  (mitochondrion)
   Genes: AUH

21. valine transaminase, mitochondiral
   2-Oxoglutarate + L-Valine ⇌ 3-Methyl-2-oxobutanoate + L-Glutamate  (mitochondrion)
   Genes: BCAT2

22. 2-oxoisovalerate dehydrogenase (acylating; 3-methyl-2-oxobutanoate), mitochondrial, EC 1.2.1.25
   3-Methyl-2-oxobutanoate + Coenzyme A + Nicotinamide adenine dinucleotide → CO2 + Isobutyryl-CoA + Nicotinamide adenine dinucleotide - reduced  (mitochondrion)
   Genes: (DBT and BCKDHB and BCKDHA and DLD) or (DBT and DLD and BCKDHB and BCKDHA)

23. acyl-CoA dehydrogenase (isobutyryl-CoA), mitochondrial, EC 1.3.8, 1.3.99.3
   Flavin adenine dinucleotide oxidized + Isobutyryl-CoA → 2-Methylprop-2-enoyl-CoA + Flavin adenine dinucleotide reduced  (mitochondrion)
   Genes: ACADM or ACAD8

24. 3-hydroxyacyl-CoA dehydratase (3-hydroxyisobutyryl-CoA) (mitochondria), EC 4.2.1.17
   2-Methylprop-2-enoyl-CoA + H2O ⇌ (S)-3-Hydroxyisobutyryl-CoA  (mitochondrion)
   Genes: ECHS1 or (HADHA and HADHB)

25. 3-hydroxyisobutyryl-CoA hydrolase, mitochondrial, EC 3.1.2.4
   (S)-3-Hydroxyisobutyryl-CoA + H2O → 3-Hydroxy-2-methylpropanoate + Coenzyme A + H+  (mitochondrion)

26. 3-hydroxyisobutyrate dehydrogenase, mitochondrial, EC 1.1.1.31
   3-Hydroxy-2-methylpropanoate + Nicotinamide adenine dinucleotide ⇌ 2-Methyl-3-oxopropanoate + H+ + Nicotinamide adenine dinucleotide - reduced  (mitochondrion)
   Genes: HIBADH

27. methylmalonate-semialdehyde dehydrogenase, EC 1.2.1.27
   2-Methyl-3-oxopropanoate + Coenzyme A + Nicotinamide adenine dinucleotide → CO2 + Nicotinamide adenine dinucleotide - reduced + Propanoyl-CoA  (mitochondrion)
   Genes: ALDH6A1

28. malonate-semialdehyde dehydrogenase (acetylating), mitochondrial, EC 1.2.1.18
   2-Methyl-3-oxopropanoate + Coenzyme A + Nicotinamide adenine dinucleotide → H+ + (R)-Methylmalonyl-CoA + Nicotinamide adenine dinucleotide - reduced  (mitochondrion)

29. methylmalonyl-CoA mutase, EC 5.4.99.2
   (R)-Methylmalonyl-CoA ⇌ Succinyl-CoA  (mitochondrion)
   Genes: MMUT

30. 3-oxoacid CoA-transferase, EC 2.8.3.5
   Acetoacetate + Succinyl-CoA ⇌ Acetoacetyl-CoA + Succinate  (mitochondrion)
   Genes: OXCT1 or OXCT2

Genes: ABAT, ACAT1, ACADSB, ACADM, IVD, ACAD8, ECHS1, HADHA, HADHB, HSD17B10, HIBADH, BCAT1, BCAT2, MCCC1, MCCC2, AUH, MLYCD, MCEE, MMUT, ALDH6A1, OXCT1, OXCT2, DBT, BCKDHB, BCKDHA, DLD, PCCB, PCCA

Subsystem: Valine, Leucine, and Isoleucine Metabolism